P2_E9 (Mvgnu/glyclact): Lipid Metabolism
Organism: an organism or community that the file does not name
8 reactions and 4 genes.
The model file names no subsystems; reactions are grouped by the subsystem or pathway that their identifiers have in BiGG, VMH, KEGG or MetaCyc, so a group may be only a fragment of its pathway.

1. 3-Methyl-2-oxopentanoate:lipoamide oxidoreductase(decarboxylating and acceptor-2-methylpropanoylating) (3M2OPLOXRD), EC 1.2.4.4
   (S)-3-Methyl-2-oxopentanoate + H+ + Lipoamide -> S-(2-Methylbutanoyl)-dihydrolipoamide + CO2  (cytosol)
   Genes: OECLPOMC_01634 and OECLPOMC_01635

2. S-2-methylbutanoyl-CoA enzyme N6-dihydrolipoyllysine (BKDC1)
   S-(2-Methylbutanoyl)-dihydrolipoamide + Coenzyme A <-> 2-Methylbutanoyl-CoA + Dihydrolipoamide  (cytosol)

3. BKDC
   S-(2-Methylpropanoyl)-dihydrolipoamide + Coenzyme A + H+ <-> Dihydrolipoamide + Isobutyryl-CoA  (cytosol)

4. BKDA2
   3-Methyl-2-oxobutanoate + Lipoamide -> S-(2-Methylpropanoyl)-dihydrolipoamide + CO2  (cytosol)
   Genes: OECLPOMC_01634 and OECLPOMC_01635

5. Glycerophosphodiester phosphodiesterase (Glycerophosphocholine) (GPDDA1_1)
   Sn-Glycero-3-phosphocholine + H2O -> Choline + Glycerol 3-phosphate + H+  (extracellular space)
   Genes: OECLPOMC_01208 or OECLPOMC_02281

6. Glycerophosphodiester phosphodiesterase (Glycerophosphoethanolamine) (GPDDA2_1)
   Glycerophosphoglycerol + H2O -> Glycerol 3-phosphate + Glycerol + H+  (extracellular space)
   Genes: OECLPOMC_01208 or OECLPOMC_02281

7. Glycerophosphodiester phosphodiesterase (Glycerophosphoserine) (GPDDA3_1)
   Glycerophosphoserine + H2O -> Glycerol 3-phosphate + H+ + L-Serine  (extracellular space)
   Genes: OECLPOMC_01208 or OECLPOMC_02281

8. Glycerophosphodiester phosphodiesterase (Glycerophosphoglycerol) (GPDDA4_1)
   Glycerophosphoglycerol [extracellular space] + H2O [cytosol] -> Glycerol 3-phosphate [cytosol] + Glycerol [cytosol] + H+ [cytosol]
   Genes: OECLPOMC_01208 or OECLPOMC_02281

Genes: OECLPOMC_01634, OECLPOMC_01635, OECLPOMC_01208, OECLPOMC_02281